GCF_020709245.1 (pascalaldo/bigg_models_data): Glutamate metabolism
Organism: an organism or community that the file does not name
6 reactions and 12 genes.
The model file names no subsystems; reactions are grouped by the subsystem or pathway that their identifiers have in BiGG, VMH, KEGG or MetaCyc, so a group may be only a fragment of its pathway.

- N-Acetyl-D-glucosamine 1-phosphate + H+ + UTP <=> Diphosphate + UDP-N-acetyl-D-galactosamine in the cytosol. UDP N acetylglucosamine diphosphorylase (EC 2.7.7.23), encoded by CLOINNGCF_020709245_03300.
- ATP + L-Glutamate + Ammonium => ADP + L-Glutamine + H+ + Phosphate in the cytosol. Glutamine synthetase (EC 6.3.1.2), encoded by CLOINNGCF_020709245_11695 or CLOINNGCF_020709245_17990.
- L-Glutamine + H2O => L-Glutamate + Ammonium in the cytosol. Glutaminase (EC 1.4.1.13, 1.4.7.1, 3.5.1.2, 3.5.1.38, 4.3.3.6, 6.3.4.2, 6.3.5.2, 6.3.5.4, 6.3.5.5), encoded by CLOINNGCF_020709245_18175 or CLOINNGCF_020709245_21545.
- L-Glutamate + H2O + Nicotinamide adenine dinucleotide phosphate <=> 2-Oxoglutarate + H+ + Nicotinamide adenine dinucleotide phosphate - reduced + Ammonium in the cytosol. Glutamate dehydrogenase (NADP) (EC 1.4.1.13, 1.4.1.3, 1.4.1.4), encoded by CLOINNGCF_020709245_07215 or CLOINNGCF_020709245_11675.
- 2-Oxoglutarate + L-Glutamine + H+ + Nicotinamide adenine dinucleotide - reduced => 2 L-Glutamate + Nicotinamide adenine dinucleotide in the cytosol. Glutamate synthase  NADH2 (EC 1.4.1.14), encoded by CLOINNGCF_020709245_18175 or (CLOINNGCF_020709245_11500 and CLOINNGCF_020709245_11680 and CLOINNGCF_020709245_11685 and CLOINNGCF_020709245_11690).
- 2-Oxoglutarate + L-Glutamine + H+ + Nicotinamide adenine dinucleotide phosphate - reduced => 2 L-Glutamate + Nicotinamide adenine dinucleotide phosphate in the cytosol. Glutamate synthase (NADPH) (EC 1.4.1.13), encoded by CLOINNGCF_020709245_11685 or CLOINNGCF_020709245_18175 or (CLOINNGCF_020709245_11685 and CLOINNGCF_020709245_12620).